Transport, solvent extrusion in an organism or community that the file does not name
Subsystem of SRR9275195.asm1 (Gibbons-Lab/2021_microbiome_course_data), a genome-scale metabolic model of an organism or community that the file does not name. It holds 4 reactions and 2 genes.
The model file names no subsystems; reactions are grouped by the subsystem or pathway that their identifiers have in BiGG, VMH, KEGG or MetaCyc, so a group may be only a fragment of its pathway.

1. Chloramphenicol extrusion via ABC system (CMtexabc)
   ATP [cytosol] + Chloramphenicol [cytosol] + H2O [cytosol] → ADP [cytosol] + Chloramphenicol [extracellular space] + H+ [cytosol] + Phosphate [cytosol]
   Genes: k141_45_80

2. Formaldehyde extrusion  pp (FALDtpp2)
   Formaldehyde [cytosol] + H+ [periplasm] → Formaldehyde [periplasm] + H+ [cytosol]
   Genes: k141_3_63

3. Indole 3 acetic acid export  periplasm (IND3ACtpp)
   H+ [periplasm] + Indole 3 acetate [cytosol] → H+ [cytosol] + Indole 3 acetate [periplasm]

4. Phenylethanol extrusiont via ABC system (PEALtabc)
   ATP [cytosol] + H2O [cytosol] + Phenylethyl alcohol [cytosol] → ADP [cytosol] + H+ [cytosol] + Phenylethyl alcohol [extracellular space] + Phosphate [cytosol]
   Genes: k141_45_80